AGORA2 Aeromonas media WS: Transport, periplasmatic (part 1 of 2)
Organism: Aeromonas media WS
364 reactions.

1. meso-2,6-Diaminoheptanedioate diffusion extracellular to periplasm
   meso-2,6-Diaminoheptanedioate [extracellular space] <-> meso-2,6-Diaminoheptanedioate [periplasm]

2. meso-2,6-Diaminoheptanedioate transport via proton symport, reversible, periplasmatic
   meso-2,6-Diaminoheptanedioate [periplasm] + H+ [periplasm] <-> meso-2,6-Diaminoheptanedioate [cytosol] + H+ [cytosol]

3. 2-Demethylmenaquinone 8 diffusion extracellular to periplasm
   2-Demethylmenaquinone 8 [extracellular space] <-> 2-Demethylmenaquinone 8 [periplasm]

4. 2-Demethylmenaquinone 8 uptake via ABC transporter, periplasmatic
   2-Demethylmenaquinone 8 [periplasm] + ATP [cytosol] + H2O [cytosol] -> 2-Demethylmenaquinone 8 [cytosol] + ADP [cytosol] + H+ [cytosol] + phosphate [cytosol]

5. 2-Hydroxyphenylacetate diffusion extracellular to periplasm
   2-Hydroxyphenylacetate [extracellular space] <-> 2-Hydroxyphenylacetate [periplasm]

6. 2-Hydroxyphenylacetate transport in via proton symport reversible, periplasmatic
   2-Hydroxyphenylacetate [periplasm] + H+ [periplasm] <-> 2-Hydroxyphenylacetate [cytosol] + H+ [cytosol]

7. L-dopa diffusion extracellular to periplasm
   L-dopa [extracellular space] <-> L-dopa [periplasm]

8. L-Dopa transport in via proton symport, periplasmatic
   L-dopa [periplasm] + H+ [periplasm] -> L-dopa [cytosol] + H+ [cytosol]

9. L-Dopa/Dopamine antiport, periplasmatic
   L-dopa [periplasm] + Dopamine [cytosol] <-> L-dopa [cytosol] + Dopamine [periplasm]

10. Dopamine diffusion extracellular to periplasm
   Dopamine [extracellular space] <-> Dopamine [periplasm]

11. 3-methyl-2-oxopentanoate diffusion extracellular to periplasm
   3-methyl-2-oxopentanoate [extracellular space] <-> 3-methyl-2-oxopentanoate [periplasm]

12. 3-Methyl-2-oxopentanoate transport via proton symport reversible, periplasmatic
   3-methyl-2-oxopentanoate [periplasm] + H+ [periplasm] <-> 3-methyl-2-oxopentanoate [cytosol] + H+ [cytosol]

13. 4-Aminobenzoate diffusion extracellular to periplasm
   4-Aminobenzoate [extracellular space] <-> 4-Aminobenzoate [periplasm]

14. 4-aminobenzoic acid transport via proton symport, periplasmatic
   4-Aminobenzoate [periplasm] + H+ [periplasm] -> 4-Aminobenzoate [cytosol] + H+ [cytosol]

15. 5-Fluorouracil diffusion extracellular to periplasm
   5-Fluorouracil [extracellular space] <-> 5-Fluorouracil [periplasm]

16. 5-Fluorouracil transport via Faciliated Diffusion, periplasmatic
   5-Fluorouracil [periplasm] <-> 5-Fluorouracil [cytosol]

17. 5-hydroxy-L-tryptophan diffusion extracellular to periplasm
   5-hydroxy-L-tryptophan [extracellular space] <-> 5-hydroxy-L-tryptophan [periplasm]

18. L-Dopa transport in via proton symport, periplasmatic
   5-hydroxy-L-tryptophan [periplasm] + H+ [periplasm] -> 5-hydroxy-L-tryptophan [cytosol] + H+ [cytosol]

19. acetaldehyde diffusion extracellular to periplasm
   Acetaldehyde [extracellular space] <-> Acetaldehyde [periplasm]

20. Acetaldehyde Reversible Transport, periplasmatic
   Acetaldehyde [periplasm] <-> Acetaldehyde [cytosol]

21. N-acetyl-D-glucosamine diffusion extracellular to periplasm
   N-acetyl-D-glucosamine [extracellular space] <-> N-acetyl-D-glucosamine [periplasm]

22. N-Acetyl-D-glucosamine transport via PEP:Pyr PTS, periplasmatic
   N-acetyl-D-glucosamine [periplasm] + Phosphoenolpyruvate [cytosol] -> N-acetyl-D-glucosamine 6-phosphate(2-) [cytosol] + Pyruvate [cytosol]

23. (R)-Acetoin diffusion extracellular to periplasm
   (R)-Acetoin [extracellular space] <-> (R)-Acetoin [periplasm]

24. R acetoin diffusion, periplasmatic
   (R)-Acetoin [periplasm] <-> (R)-Acetoin [cytosol]

25. acetate diffusion extracellular to periplasm
   Acetate [extracellular space] <-> Acetate [periplasm]

26. acetate transporter, periplasmatic
   Acetate [periplasm] <-> Acetate [cytosol]

27. Adenosine diffusion extracellular to periplasm
   Adenosine [extracellular space] <-> Adenosine [periplasm]

28. Adenosine Transport Cnt3, periplasmatic
   Adenosine [periplasm] + H+ [periplasm] <-> Adenosine [cytosol] + H+ [cytosol]

29. Adenosylcobalamin diffusion extracellular to periplasm
   Adenosylcobalamin [extracellular space] <-> Adenosylcobalamin [periplasm]

30. Adenosylcobalamin transport via ABC system, periplasmatic
   Adenosylcobalamin [periplasm] + ATP [cytosol] + H2O [cytosol] -> Adenosylcobalamin [cytosol] + ADP [cytosol] + H+ [cytosol] + phosphate [cytosol]

31. L-alanyl-L-aspartate diffusion extracellular to periplasm
   L-alanyl-L-aspartate [extracellular space] <-> L-alanyl-L-aspartate [periplasm]

32. L-alanyl-L-aspartate transport via ABC system, periplasmatic
   L-alanyl-L-aspartate [periplasm] + ATP [cytosol] + H2O [cytosol] -> ADP [cytosol] + L-alanyl-L-aspartate [cytosol] + H+ [cytosol] + phosphate [cytosol]

33. L-alanyl-L-glutamine diffusion extracellular to periplasm
   L-alanyl-L-glutamine [extracellular space] <-> L-alanyl-L-glutamine [periplasm]

34. L-alanyl-L-glutamine transport via ABC system, periplasmatic
   L-alanyl-L-glutamine [periplasm] + ATP [cytosol] + H2O [cytosol] -> ADP [cytosol] + L-alanyl-L-glutamine [cytosol] + H+ [cytosol] + phosphate [cytosol]

35. L-alanyl-L-glutamate diffusion extracellular to periplasm
   L-alanyl-L-glutamate [extracellular space] <-> L-alanyl-L-glutamate [periplasm]

36. L-alanyl-L-glutamate transport via ABC system, periplasmatic
   L-alanyl-L-glutamate [periplasm] + ATP [cytosol] + H2O [cytosol] -> ADP [cytosol] + L-alanyl-L-glutamate [cytosol] + H+ [cytosol] + phosphate [cytosol]

37. L-alanylglycine diffusion extracellular to periplasm
   L-alanylglycine [extracellular space] <-> L-alanylglycine [periplasm]

38. L-alanylglycine transport via ABC system, periplasmatic
   L-alanylglycine [periplasm] + ATP [cytosol] + H2O [cytosol] -> ADP [cytosol] + L-alanylglycine [cytosol] + H+ [cytosol] + phosphate [cytosol]

39. L-alanyl-L-histidine diffusion extracellular to periplasm
   L-alanyl-L-histidine [extracellular space] <-> L-alanyl-L-histidine [periplasm]

40. L-alanyl-L-histidine transport via ABC system, periplasmatic
   L-alanyl-L-histidine [periplasm] + ATP [cytosol] + H2O [cytosol] -> ADP [cytosol] + L-alanyl-L-histidine [cytosol] + H+ [cytosol] + phosphate [cytosol]

41. L-alanyl-L-leucine diffusion extracellular to periplasm
   L-alanyl-L-leucine [extracellular space] <-> L-alanyl-L-leucine [periplasm]

42. L-alanyl-L-leucine transport via ABC system, periplasmatic
   L-alanyl-L-leucine [periplasm] + ATP [cytosol] + H2O [cytosol] -> ADP [cytosol] + L-alanyl-L-leucine [cytosol] + H+ [cytosol] + phosphate [cytosol]

43. L-alanyl-L-threonine diffusion extracellular to periplasm
   L-alanyl-L-threonine [extracellular space] <-> L-alanyl-L-threonine [periplasm]

44. L-alanyl-L-threonine transport via ABC system, periplasmatic
   L-alanyl-L-threonine [periplasm] + ATP [cytosol] + H2O [cytosol] -> ADP [cytosol] + L-alanyl-L-threonine [cytosol] + H+ [cytosol] + phosphate [cytosol]

45. L-alanine diffusion extracellular to periplasm
   L-alanine [extracellular space] <-> L-alanine [periplasm]

46. Alanine-Sodium symporter, periplasmatic
   L-alanine [periplasm] + Sodium [periplasm] <-> L-alanine [cytosol] + Sodium [cytosol]

47. L-arabinose diffusion extracellular to periplasm
   L-arabinose [extracellular space] <-> L-arabinose [periplasm]

48. L-arabinose transport via ABC system, periplasmatic, EC 3.6.3.17
   L-arabinose [periplasm] + ATP [cytosol] + H2O [cytosol] -> ADP [cytosol] + L-arabinose [cytosol] + H+ [cytosol] + phosphate [cytosol]

49. Arbutin diffusion extracellular to periplasm
   Arbutin [extracellular space] <-> Arbutin [periplasm]

50. arbutin transport via PEP:Pyr PTS, periplasmatic
   Arbutin [periplasm] + Phosphoenolpyruvate [cytosol] -> Arbutin 6-phosphate [cytosol] + Pyruvate [cytosol]

51. L-arginine diffusion extracellular to periplasm
   L-arginine [extracellular space] <-> L-arginine [periplasm]

52. Y+Lat2 Utilized Transport, periplasmatic
   L-arginine [periplasm] + Ornithine [cytosol] <-> L-arginine [cytosol] + Ornithine [periplasm]

53. ornithine transport via ABC system, periplasmatic, EC 3.6.3.21
   ATP [cytosol] + H2O [cytosol] + Ornithine [periplasm] -> ADP [cytosol] + H+ [cytosol] + Ornithine [cytosol] + phosphate [cytosol]

54. Ornithine diffusion extracellular to periplasm
   Ornithine [extracellular space] <-> Ornithine [periplasm]

55. Arsenobetaine diffusion extracellular to periplasm
   Arsenobetaine [extracellular space] <-> Arsenobetaine [periplasm]

56. arsenobetaine transport in via proton symport, periplasmatic
   Arsenobetaine [periplasm] + H+ [periplasm] <-> Arsenobetaine [cytosol] + H+ [cytosol]

57. L-aspartate diffusion extracellular to periplasm
   L-aspartate [extracellular space] <-> L-aspartate [periplasm]

58. L-aspartate transport via ABC system, periplasmatic, EC 3.6.3.21
   L-aspartate [periplasm] + ATP [cytosol] + H2O [cytosol] -> ADP [cytosol] + L-aspartate [cytosol] + H+ [cytosol] + phosphate [cytosol]

59. Aspartate transport via proton symport (2 H), periplasmatic
   L-aspartate [periplasm] + 2 H+ [periplasm] <-> L-aspartate [cytosol] + 2 H+ [cytosol]

60. L-asparate transport via proton symport (3 H), periplasmatic
   L-aspartate [periplasm] + 3 H+ [periplasm] -> L-aspartate [cytosol] + 3 H+ [cytosol]

61. Biotin diffusion extracellular to periplasm
   Biotin [extracellular space] <-> Biotin [periplasm]

62. Biotin uptake via permease (reversible), periplasmatic
   Biotin [periplasm] <-> Biotin [cytosol]

63. Benzamide transport via proton symport, periplasm
   Benzamide [periplasm] + H+ [periplasm] <-> Benzamide [cytosol] + H+ [cytosol]

64. beta-glucuronidase reaction product export Benzoate, periplasmatic
   benzoate [cytosol] -> benzoate [periplasm]

65. benzoate diffusion extracellular to periplasm
   benzoate [extracellular space] <-> benzoate [periplasm]

66. calcium(2+) diffusion extracellular to periplasm, EC 3.6.3.8
   calcium(2+) [extracellular space] <-> calcium(2+) [periplasm]

67. Calcium transport via proton antiport, irreversible, periplasmatic
   calcium(2+) [periplasm] + H+ [cytosol] -> calcium(2+) [cytosol] + H+ [periplasm]

68. Cob(I)alamin diffusion extracellular to periplasm
   Cob(I)alamin [extracellular space] <-> Cob(I)alamin [periplasm]

69. Cob(1)alamin transport via ABC system, periplasmatic, EC 3.6.3.33
   ATP [cytosol] + Cob(I)alamin [periplasm] + H2O [cytosol] -> ADP [cytosol] + Cob(I)alamin [cytosol] + H+ [cytosol] + phosphate [cytosol]

70. Cob(II)alamin diffusion extracellular to periplasm
   Cob(II)alamin [extracellular space] <-> Cob(II)alamin [periplasm]

71. Cob(II)alamin transport via ABC system, periplasmatic
   ATP [cytosol] + Cob(II)alamin [periplasm] + H2O [cytosol] -> ADP [cytosol] + Cob(II)alamin [cytosol] + H+ [cytosol] + phosphate [cytosol]

72. cadmium transport out via ABC system, periplasmatic
   ATP [cytosol] + Cadmium [cytosol] + H2O [cytosol] -> ADP [cytosol] + Cadmium [periplasm] + H+ [cytosol] + phosphate [cytosol]

73. cadmium transport out via antiport, reversible, periplasmatic
   Cadmium [cytosol] + H+ [periplasm] + potassium [periplasm] <-> Cadmium [periplasm] + H+ [cytosol] + potassium [cytosol]

74. Cadmium diffusion extracellular to periplasm
   Cadmium [extracellular space] <-> Cadmium [periplasm]

75. potassium transport via uniport reversible (facilitated diffusion), periplasmatic
   potassium [periplasm] <-> potassium [cytosol]

76. potassium proton antiporter irreversible, periplasmatic
   H+ [periplasm] + potassium [cytosol] -> H+ [cytosol] + potassium [periplasm]

77. potassium diffusion extracellular to periplasm
   potassium [extracellular space] <-> potassium [periplasm]

78. ZN2t4, periplasmatic
   H+ [periplasm] + potassium [periplasm] + Zinc [cytosol] <-> H+ [cytosol] + potassium [cytosol] + Zinc [periplasm]

79. Zinc diffusion extracellular to periplasm
   Zinc [extracellular space] <-> Zinc [periplasm]

80. zinc transport via ABC system, periplasmatic, EC 3.6.3.5
   ATP [cytosol] + H2O [cytosol] + Zinc [periplasm] -> ADP [cytosol] + H+ [cytosol] + phosphate [cytosol] + Zinc [cytosol]

81. cellobiose diffusion extracellular to periplasm
   cellobiose [extracellular space] <-> cellobiose [periplasm]

82. cellobiose transport via PEPPyr PTS, periplasmatic
   cellobiose [periplasm] + Phosphoenolpyruvate [cytosol] -> 6-Phospho-beta-D-glucosyl-(1,4)-D-glucose [cytosol] + Pyruvate [cytosol]

83. L-cysteinylglycine diffusion extracellular to periplasm
   L-cysteinylglycine [extracellular space] <-> L-cysteinylglycine [periplasm]

84. L-cysteinylglycine transport via ABC system, periplasmatic
   ATP [cytosol] + L-cysteinylglycine [periplasm] + H2O [cytosol] -> ADP [cytosol] + L-cysteinylglycine [cytosol] + H+ [cytosol] + phosphate [cytosol]

85. Choline diffusion extracellular to periplasm
   Choline [extracellular space] <-> Choline [periplasm]

86. choline transport via proton symport, reversible, periplasmatic
   Choline [periplasm] + H+ [periplasm] <-> Choline [cytosol] + H+ [cytosol]

87. Citrate diffusion extracellular to periplasm
   Citrate [extracellular space] <-> Citrate [periplasm]

88. iron (III) dicitrate transport via ABC system, periplasmatic
   ATP [cytosol] + 2 Citrate [periplasm] + Fe3+ [periplasm] + H2O [cytosol] -> ADP [cytosol] + 2 Citrate [cytosol] + Fe3+ [cytosol] + H+ [cytosol] + phosphate [cytosol]

89. Chloride diffusion extracellular to periplasm
   Chloride [extracellular space] <-> Chloride [periplasm]

90. Major Facilitator(MFS) TCDB:2.A.1.14.6, periplasmatic
   Chloride [periplasm] <-> Chloride [cytosol]

91. carbon dioxide diffusion extracellular to periplasm
   CO2 [extracellular space] <-> CO2 [periplasm]

92. CO2 Transporter via Diffusion, periplasmatic
   CO2 [periplasm] <-> CO2 [cytosol]

93. Co2+ diffusion extracellular to periplasm
   Co2+ [extracellular space] <-> Co2+ [periplasm]

94. cobalt transport in/out via permease (no H+), periplasmatic
   Co2+ [cytosol] <-> Co2+ [periplasm]

95. cytosine diffusion extracellular to periplasm
   cytosine [extracellular space] <-> cytosine [periplasm]

96. cytosine transport in via proton symport, periplasmatic
   cytosine [periplasm] + H+ [periplasm] -> cytosine [cytosol] + H+ [cytosol]

97. Cu2+ diffusion extracellular to periplasm
   Cu2+ [extracellular space] <-> Cu2+ [periplasm]

98. Copper transport via ABC system, periplasmatic
   ATP [cytosol] + Cu2+ [periplasm] + H2O [cytosol] -> ADP [cytosol] + Cu2+ [cytosol] + H+ [cytosol] + phosphate [cytosol]

99. Copper export via ATPase, periplasmatic
   ATP [cytosol] + Cu2+ [cytosol] + H2O [cytosol] -> ADP [cytosol] + Cu2+ [periplasm] + H+ [cytosol] + phosphate [cytosol]

100. Cyanate diffusion extracellular to periplasm
   Cyanate [extracellular space] <-> Cyanate [periplasm]

101. Cyanate transport via proton symport, periplasmatic
   Cyanate [periplasm] + H+ [periplasm] -> Cyanate [cytosol] + H+ [cytosol]

102. Cytidine diffusion extracellular to periplasm
   Cytidine [extracellular space] <-> Cytidine [periplasm]

103. Cytidine Transport in via Proton Symport, Reversible, periplasmatic
   Cytidine [periplasm] + H+ [periplasm] <-> Cytidine [cytosol] + H+ [cytosol]

104. 2-deoxyadenosine diffusion extracellular to periplasm
   2-deoxyadenosine [extracellular space] <-> 2-deoxyadenosine [periplasm]

105. deoxyadenosine transport in via proton symport reversible, periplasmatic
   2-deoxyadenosine [periplasm] + H+ [periplasm] <-> 2-deoxyadenosine [cytosol] + H+ [cytosol]

106. Deoxycytidine diffusion extracellular to periplasm
   Deoxycytidine [extracellular space] <-> Deoxycytidine [periplasm]

107. deoxycytidine transport in via proton symport reversible, periplasmatic
   Deoxycytidine [periplasm] + H+ [periplasm] <-> Deoxycytidine [cytosol] + H+ [cytosol]

108. Gemcitabine diffusion extracellular to periplasm
   Gemcitabine [extracellular space] <-> Gemcitabine [periplasm]

109. Cytidine Deaminase (Gemcitabine), periplasmatic
   Gemcitabine + H2O + H+ -> 2,2-Difluorodeoxyuridine + Ammonium  (periplasm)

110. 2,2-Difluorodeoxyuridine diffusion extracellular to periplasm
   2,2-Difluorodeoxyuridine [extracellular space] <-> 2,2-Difluorodeoxyuridine [periplasm]

111. Deoxyguanosine diffusion extracellular to periplasm
   Deoxyguanosine [extracellular space] <-> Deoxyguanosine [periplasm]

112. deoxyguanosine transport in via proton symport, periplasmatic
   Deoxyguanosine [periplasm] + H+ [periplasm] -> Deoxyguanosine [cytosol] + H+ [cytosol]

113. Deoxyinosine diffusion extracellular to periplasm
   Deoxyinosine [extracellular space] <-> Deoxyinosine [periplasm]

114. deoxyinosine transport in via proton symport, periplasmatic
   Deoxyinosine [periplasm] + H+ [periplasm] -> Deoxyinosine [cytosol] + H+ [cytosol]

115. Dopamine transport out via proton symport, periplasmatic
   Dopamine [cytosol] + H+ [cytosol] -> Dopamine [periplasm] + H+ [periplasm]

116. 2-deoxy-D-ribose diffusion extracellular to periplasm
   2-deoxy-D-ribose [extracellular space] <-> 2-deoxy-D-ribose [periplasm]

117. Deoxyribose transport via ABC system, periplasmatic
   ATP [cytosol] + 2-deoxy-D-ribose [periplasm] + H2O [cytosol] -> ADP [cytosol] + 2-deoxy-D-ribose [cytosol] + H+ [cytosol] + phosphate [cytosol]

118. Deoxyuridine diffusion extracellular to periplasm
   Deoxyuridine [extracellular space] <-> Deoxyuridine [periplasm]

119. deoxyuridine transport in via proton symport, periplasmatic
   Deoxyuridine [periplasm] + H+ [periplasm] -> Deoxyuridine [cytosol] + H+ [cytosol]

120. ethanol diffusion extracellular to periplasm
   Ethanol [extracellular space] <-> Ethanol [periplasm]

121. ethanol reversible transport via proton symport, periplasmatic
   Ethanol [periplasm] + H+ [periplasm] <-> Ethanol [cytosol] + H+ [cytosol]

122. 5-Fluorocytosine diffusion extracellular to periplasm
   5-Fluorocytosine [extracellular space] <-> 5-Fluorocytosine [periplasm]

123. 5-fluorocytosine transport via Faciliated Diffusion, periplasmatic
   5-Fluorocytosine [periplasm] <-> 5-Fluorocytosine [cytosol]

124. Fe2+ diffusion extracellular to periplasm
   Fe2+ [extracellular space] <-> Fe2+ [periplasm]

125. iron (II) transport via ABC system, periplasmatic
   ATP [cytosol] + Fe2+ [periplasm] + H2O [cytosol] -> ADP [cytosol] + Fe2+ [cytosol] + H+ [cytosol] + phosphate [cytosol]

126. Fe3+ diffusion extracellular to periplasm
   Fe3+ [extracellular space] <-> Fe3+ [periplasm]

127. iron (III) transport via ABC system, periplasmatic, EC 3.6.3.30
   ATP [cytosol] + Fe3+ [periplasm] + H2O [cytosol] -> ADP [cytosol] + Fe3+ [cytosol] + H+ [cytosol] + phosphate [cytosol]

128. Ferrichrome diffusion extracellular to periplasm
   Ferrichrome [extracellular space] <-> Ferrichrome [periplasm]

129. Ferrichrome transport via ABC module, periplasmatic, EC 3.6.3.34
   ATP [cytosol] + Ferrichrome [periplasm] + H2O [cytosol] -> ADP [cytosol] + Ferrichrome [cytosol] + H+ [cytosol] + phosphate [cytosol]

130. Formate diffusion extracellular to periplasm
   Formate [extracellular space] <-> Formate [periplasm]

131. formate transport via diffusion, periplasmatic
   Formate [periplasm] <-> Formate [cytosol]

132. D-Fructose diffusion extracellular to periplasm
   D-Fructose [extracellular space] <-> D-Fructose [periplasm]

133. D-fructose transport via PEP:Pyr PTS, periplasmatic
   D-Fructose [periplasm] + Phosphoenolpyruvate [cytosol] -> D-Fructose 1-phosphate [cytosol] + Pyruvate [cytosol]

134. L-Fucose 1-phosphate diffusion extracellular to periplasm
   L-Fucose 1-phosphate [extracellular space] <-> L-Fucose 1-phosphate [periplasm]

135. Fucose 1-phosphate transport via phosphate antiport, periplasmatic
   L-Fucose 1-phosphate [periplasm] + 2 phosphate [cytosol] <-> L-Fucose 1-phosphate [cytosol] + 2 phosphate [periplasm]

136. Fumarate diffusion extracellular to periplasm
   Fumarate [extracellular space] <-> Fumarate [periplasm]

137. Fumarate transport via proton symport (2 H), periplasmatic
   Fumarate [periplasm] + 2 H+ [periplasm] -> Fumarate [cytosol] + 2 H+ [cytosol]

138. Fumarate transport via diffusion, periplasmatic
   Fumarate [cytosol] <-> Fumarate [periplasm]

139. D-Glucose 6-phosphate diffusion extracellular to periplasm
   D-Glucose 6-phosphate [extracellular space] <-> D-Glucose 6-phosphate [periplasm]

140. Glucose-6-phosphate transport via phosphate antiport, periplasmatic
   D-Glucose 6-phosphate [periplasm] + 2 phosphate [cytosol] -> D-Glucose 6-phosphate [cytosol] + 2 phosphate [periplasm]

141. galactitol diffusion extracellular to periplasm
   galactitol [extracellular space] <-> galactitol [periplasm]

142. Galactitol transport via PEP:Pyr PTS, periplasmatic
   galactitol [periplasm] + Phosphoenolpyruvate [cytosol] -> Galactitol 1-phosphate [cytosol] + Pyruvate [cytosol]

143. D-Galactose diffusion extracellular to periplasm
   D-Galactose [extracellular space] <-> D-Galactose [periplasm]

144. D-galactose transport via ABC system, periplasmatic, EC 3.6.3.17
   ATP [cytosol] + D-Galactose [periplasm] + H2O [cytosol] -> ADP [cytosol] + D-Galactose [cytosol] + H+ [cytosol] + phosphate [cytosol]

145. Galactose Transport (Uniport), periplasmatic
   D-Galactose [periplasm] <-> D-Galactose [cytosol]

146. D-Glucosamine diffusion extracellular to periplasm
   D-Glucosamine [extracellular space] <-> D-Glucosamine [periplasm]

147. D-glucosamine transport via PEP:Pyr PTS, periplasmatic
   D-Glucosamine [periplasm] + Phosphoenolpyruvate [cytosol] -> D-Glucosamine 6-phosphate [cytosol] + Pyruvate [cytosol]

148. glycolaldehyde diffusion extracellular to periplasm
   glycolaldehyde [extracellular space] <-> glycolaldehyde [periplasm]

149. Glycoaldehydye reversible transport, periplasmatic
   glycolaldehyde [periplasm] <-> glycolaldehyde [cytosol]

150. D-glucose diffusion extracellular to periplasm
   D-glucose [extracellular space] <-> D-glucose [periplasm]

151. D-glucose transport via PEP:Pyr PTS, periplasmatic
   D-glucose [periplasm] + Phosphoenolpyruvate [cytosol] -> D-Glucose 6-phosphate [cytosol] + Pyruvate [cytosol]

152. L-glutamine diffusion extracellular to periplasm
   L-glutamine [extracellular space] <-> L-glutamine [periplasm]

153. L-glutamate diffusion extracellular to periplasm
   L-glutamate [extracellular space] <-> L-glutamate [periplasm]

154. L-glutamate transport via ABC system, periplasmatic, EC 3.6.3.21
   ATP [cytosol] + L-glutamate [periplasm] + H2O [cytosol] -> ADP [cytosol] + L-glutamate [cytosol] + H+ [cytosol] + phosphate [cytosol]

155. L-glutamate transport via proton symport, reversible, periplasmatic
   L-glutamate [periplasm] + H+ [periplasm] <-> L-glutamate [cytosol] + H+ [cytosol]

156. Major Facilitator (Mfs) Tcdb:2.A.18.6.3, periplasmatic
   L-glutamate [periplasm] + Sodium [periplasm] -> L-glutamate [cytosol] + Sodium [cytosol]

157. Glycyl-L-asparagine diffusion extracellular to periplasm
   Glycyl-L-asparagine [extracellular space] <-> Glycyl-L-asparagine [periplasm]

158. Glycyl-L-asparagine transport via ABC system, periplasmatic
   ATP [cytosol] + Glycyl-L-asparagine [periplasm] + H2O [cytosol] -> ADP [cytosol] + Glycyl-L-asparagine [cytosol] + H+ [cytosol] + phosphate [cytosol]

159. Glycyl-L-aspartate diffusion extracellular to periplasm
   Glycyl-L-aspartate [extracellular space] <-> Glycyl-L-aspartate [periplasm]

160. Glycyl-L-aspartate transport via ABC system, periplasmatic
   ATP [cytosol] + Glycyl-L-aspartate [periplasm] + H2O [cytosol] -> ADP [cytosol] + Glycyl-L-aspartate [cytosol] + H+ [cytosol] + phosphate [cytosol]

161. glycine betaine diffusion extracellular to periplasm
   glycine betaine [extracellular space] <-> glycine betaine [periplasm]

162. Glycine betaine transport via ABC system, periplasmatic
   ATP [cytosol] + glycine betaine [periplasm] + H2O [cytosol] -> ADP [cytosol] + glycine betaine [cytosol] + H+ [cytosol] + phosphate [cytosol]

163. Glycine betaine transport via proton symport, reversible, periplasmatic
   glycine betaine [periplasm] + H+ [periplasm] <-> glycine betaine [cytosol] + H+ [cytosol]

164. Glycerol 3-phosphate diffusion extracellular to periplasm
   Glycerol 3-phosphate [extracellular space] <-> Glycerol 3-phosphate [periplasm]

165. glycerol-3-phosphate transport in via proton symport, periplasmatic
   Glycerol 3-phosphate [periplasm] + H+ [periplasm] <-> Glycerol 3-phosphate [cytosol] + H+ [cytosol]

166. Gly-Cys diffusion extracellular to periplasm
   Gly-Cys [extracellular space] <-> Gly-Cys [periplasm]

167. Gly-Cys ABC transporter, periplasmatic
   ATP [cytosol] + Gly-Cys [periplasm] + H2O [cytosol] -> ADP [cytosol] + Gly-Cys [cytosol] + H+ [cytosol] + phosphate [cytosol]

168. Glycerol diffusion extracellular to periplasm
   Glycerol [extracellular space] <-> Glycerol [periplasm]

169. Glycerol Transport via Channel, periplasmatic
   Glycerol [cytosol] <-> Glycerol [periplasm]

170. Glycyl-L-glutamine diffusion extracellular to periplasm
   Glycyl-L-glutamine [extracellular space] <-> Glycyl-L-glutamine [periplasm]

171. Glycyl-L-glutamine transport via ABC system, periplasmatic
   ATP [cytosol] + Glycyl-L-glutamine [periplasm] + H2O [cytosol] -> ADP [cytosol] + Glycyl-L-glutamine [cytosol] + H+ [cytosol] + phosphate [cytosol]

172. Glycyl-L-glutamate diffusion extracellular to periplasm
   Glycyl-L-glutamate [extracellular space] <-> Glycyl-L-glutamate [periplasm]

173. Glycyl-L-glutamate transport via ABC system, periplasmatic
   ATP [cytosol] + Glycyl-L-glutamate [periplasm] + H2O [cytosol] -> ADP [cytosol] + Glycyl-L-glutamate [cytosol] + H+ [cytosol] + phosphate [cytosol]

174. Glycylleucine diffusion extracellular to periplasm
   Glycylleucine [extracellular space] <-> Glycylleucine [periplasm]

175. Transport of Glycylleucine by the Apical Pept1 Amino Acid Transporters, periplasmatic
   Glycylleucine [periplasm] + H+ [periplasm] -> Glycylleucine [cytosol] + H+ [cytosol]

176. Glycyl-L-methionine diffusion extracellular to periplasm
   Glycyl-L-methionine [extracellular space] <-> Glycyl-L-methionine [periplasm]

177. Glycyl-L-methionine transport via ABC system, periplasmatic
   ATP [cytosol] + Glycyl-L-methionine [periplasm] + H2O [cytosol] -> ADP [cytosol] + Glycyl-L-methionine [cytosol] + H+ [cytosol] + phosphate [cytosol]

178. Glycylphenylalanine diffusion extracellular to periplasm
   Glycylphenylalanine [extracellular space] <-> Glycylphenylalanine [periplasm]

179. Glycyl-L-phenylalanine transport via ABC system, periplasmatic
   ATP [cytosol] + Glycylphenylalanine [periplasm] + H2O [cytosol] -> ADP [cytosol] + Glycylphenylalanine [cytosol] + H+ [cytosol] + phosphate [cytosol]